UTI89 (AuReMe/MeneVal): pyruvate fermentation to acetoin III
Organism: an organism or community that the file does not name
3 reactions and 1 gene.

- H+ + pyruvate → acetaldehyde + CO2 in the cytosol. Pyruvate carboxy-lyase, encoded by UTI89_C0874.
- pyruvate + acetaldehyde + H+ → acetoin + CO2 in the cytosol. pyruvate decarboxylase (acetoin-forming), encoded by UTI89_C0874.
- 2 acetaldehyde → acetoin in the cytosol. Acetaldehyde condensation, encoded by UTI89_C0874.